Inositol phosphate metabolism in Prevotella sp. CAG:1092 (metagenomic species pangenome msp_0598)
Subsystem of Gut microbiome atlas model msp_0598, a genome-scale metabolic model of Prevotella sp. CAG:1092 (metagenomic species pangenome msp_0598). It holds 6 reactions.
The model file names no subsystems; reactions are grouped by the subsystem or pathway that their identifiers have in BiGG, VMH, KEGG or MetaCyc, so a group may be only a fragment of its pathway.

1. myo-Inositol 4-phosphate phosphahydrolase (rxn00882), EC 3.1.3.25
   H2O + Inositol 4-phosphate -> Phosphate + H+ + L-Inositol  (cytosol)

2. 2,4,6/3,5-Pentahydroxycyclohexanone hydro-lyase (rxn02007), EC 4.2.1.44
   2-Inosose -> H2O + DKDI  (cytosol)

3. D-myo-Inositol 1,3,4,5-tetrakisphosphate 3-phosphohydrolase (rxn02461), EC 3.1.3.62
   H2O + Inositol 1,3,4,5-tetrakisphosphate -> Phosphate + H+ + Ins(1,4,5)P3  (cytosol)

4. 1-Phosphatidyl-D-myo-inositol inositolphosphohydrolase (rxn06362), EC 3.1.4.3, 4.6.1.13
   H2O + 1-Phosphatidyl-myo-inositol -> Inositol 1-phosphate + 1,2-Diacyl-sn-glycerol  (cytosol)

5. myo-Inositol 1-phosphate phosphahydrolase (rxn00881), EC 3.1.3.25
   H2O + Inositol 1-phosphate -> Phosphate + H+ + L-Inositol  (cytosol)

6. ATP:1-Phosphatidyl-1D-myo-inositol 4-phosphotransferase (rxn06365), EC 2.7.1.67
   ATP + 1-Phosphatidyl-myo-inositol -> ADP + Phosphatidylinositol 4-phosphate  (cytosol)